Glycerophospholipid metabolism in Escherichia coli 2749250 (part 2 of 2)
Subsystem of AGORA2 Escherichia coli 2749250, a genome-scale metabolic model of Escherichia coli 2749250, version 2.01. It holds 204 reactions and 74 genes.

- H+ + Phosphatidylserine (14-methyl-hexadecanoyl, anteiso-C17) → CO2 + Phosphatidylethanolamine (14-methyl-hexadecanoyl, anteiso-C17) in the cytosol. anteisoheptadecanoyl-phosphatidylserine decarboxylase (EC 4.1.1.65), encoded by EC2749250_RS02855.
- Glycerol 3-phosphate + H+ + fa1coa,Iso-C14:0 CoA Isotetradecanoyl-CoA → 1-isotetradecanoyl-sn-glycerol 3-phosphate (12-methyl-tridecanoyl, iso-C14) + CoA in the cytosol. isotetradecanoyl-glycerol-3-phosphate O-acyltransferase (EC 2.3.1.15), encoded by (WP_001272796.1 or EC2749250_RS03430) or (EC2749250_RS18285 and EC2749250_RS07380).
- 1-isotetradecanoyl-sn-glycerol 3-phosphate (12-methyl-tridecanoyl, iso-C14) + fa1coa,Iso-C14:0 CoA Isotetradecanoyl-CoA → CoA + H+ + 1,2-diisotetradecanoyl-sn-glycerol 3-phosphate (12-methyl-tridecanoyl, iso-C14) in the cytosol. isotetradecanoyl-1-acylglycerol-3-phosphate O-acyltransferase (EC 2.3.1.51), encoded by WP_000965712.1 or EC2749250_RS07550.
- CTP + H+ + 1,2-diisotetradecanoyl-sn-glycerol 3-phosphate (12-methyl-tridecanoyl, iso-C14) → CDP-1,2-diisotetradecanoylglycerol (12-methyl-tridecanoyl, iso-C14) + Diphosphate in the cytosol. isotetradecanoyl-phosphatidate cytidylyltransferase (EC 2.7.7.41), encoded by EC2749250_RS16550 or EC2749250_RS22985 or WP_000922446.1.
- CDP-1,2-diisotetradecanoylglycerol (12-methyl-tridecanoyl, iso-C14) + Glycerol 3-phosphate → CMP + H+ + Phosphatidylglycerophosphate (12-methyltridecanoyl, iso-C14) in the cytosol. isotetradecanoyl-CDPdiacylglycerolsn-glycerol-3-phosphate 3-phosphatidyltransferase (EC 2.7.8.5), encoded by EC2749250_RS16555 or WP_001160187.1 or EC2749250_RS14030.
- H2O + Phosphatidylglycerophosphate (12-methyltridecanoyl, iso-C14) → Phosphatidylglycerol (12-methyltridecanoyl, iso-C14) + phosphate in the cytosol. isotetradecanoyl-Phosphatidylglycerophosphate phosphohydrolase (EC 3.1.3.27), encoded by (EC2749250_RS21765 or WP_001730456.1) or (WP_001256538.1 or EC2749250_RS17045).
- CDP-1,2-diisotetradecanoylglycerol (12-methyl-tridecanoyl, iso-C14) + L-serine → CMP + H+ + Phosphatidylserine (12-methyl-tridecanoyl, iso-C14) in the cytosol. isotetradecanoyl-CDPdiacylglycerol-serine O-phosphatidyltransferase (EC 2.7.8.8), encoded by EC2749250_RS10190.
- H+ + Phosphatidylserine (12-methyl-tridecanoyl, iso-C14) → CO2 + Phosphatidylethanolamine (12-methyl-tridecanoyl, iso-C14) in the cytosol. isotetradecanoyl-phosphatidylserine decarboxylase (EC 4.1.1.65), encoded by EC2749250_RS02855.
- Glycerol 3-phosphate + H+ + fa3coa,Iso-C15:0 CoA Isopentadecanoyl-CoA → 1-isopentadecanoyl-sn-glycerol 3-phosphate (13-methyl-tetradecanoyl, iso-C15) + CoA in the cytosol. isopentadecanoyl-glycerol-3-phosphate O-acyltransferase (EC 2.3.1.15), encoded by (WP_001272796.1 or EC2749250_RS03430) or (EC2749250_RS18285 and EC2749250_RS07380).
- 1-isopentadecanoyl-sn-glycerol 3-phosphate (13-methyl-tetradecanoyl, iso-C15) + fa3coa,Iso-C15:0 CoA Isopentadecanoyl-CoA → CoA + H+ + 1,2-diisopentadecanoyl-sn-glycerol 3-phosphate (13-methyl-tetradecanoyl, iso-C15) in the cytosol. isopentadecanoyl-1-acylglycerol-3-phosphate O-acyltransferase (EC 2.3.1.51), encoded by WP_000965712.1 or EC2749250_RS07550.
- CTP + H+ + 1,2-diisopentadecanoyl-sn-glycerol 3-phosphate (13-methyl-tetradecanoyl, iso-C15) → CDP-1,2-diisopentadecanoylglycerol (13-methyl-tetradecanoyl, iso-C15) + Diphosphate in the cytosol. isopentadecanoyl-phosphatidate cytidylyltransferase (EC 2.7.7.41), encoded by EC2749250_RS22985 or EC2749250_RS16550 or WP_000922446.1.
- CDP-1,2-diisopentadecanoylglycerol (13-methyl-tetradecanoyl, iso-C15) + Glycerol 3-phosphate → CMP + H+ + Phosphatidylglycerophosphate (13-methyltetradecanoyl, iso-C15) in the cytosol. isopentadecanoyl-CDPdiacylglycerolsn-glycerol-3-phosphate 3-phosphatidyltransferase (EC 2.7.8.5), encoded by EC2749250_RS16555 or EC2749250_RS14030 or WP_001160187.1.
- H2O + Phosphatidylglycerophosphate (13-methyltetradecanoyl, iso-C15) → Phosphatidylglycerol (13-methyltetradecanoyl, iso-C15) + phosphate in the cytosol. isopentadecanoyl-Phosphatidylglycerophosphate phosphohydrolase (EC 3.1.3.27), encoded by (EC2749250_RS21765 or WP_001730456.1) or (WP_001256538.1 or EC2749250_RS17045).
- CDP-1,2-diisopentadecanoylglycerol (13-methyl-tetradecanoyl, iso-C15) + L-serine → CMP + H+ + Phosphatidylserine (13-methyl-tetradecanoyl, iso-C15) in the cytosol. isopentadecanoyl-CDPdiacylglycerol-serine O-phosphatidyltransferase (EC 2.7.8.8), encoded by EC2749250_RS10190.
- H+ + Phosphatidylserine (13-methyl-tetradecanoyl, iso-C15) → CO2 + Phosphatidylethanolamine (13-methyl-tetradecanoyl, iso-C15) in the cytosol. isopentadecanoyl-phosphatidylserine decarboxylase (EC 4.1.1.65), encoded by EC2749250_RS02855.
- Glycerol 3-phosphate + H+ + fa6coa,Iso-C16:0 CoA Isohexadecanoyl-CoA → 1-isohexadecanoyl-sn-glycerol 3-phosphate (14-methyl-pentadecanoyl, iso-C16) + CoA in the cytosol. isohexadecanoyl-glycerol-3-phosphate O-acyltransferase (EC 2.3.1.15), encoded by (EC2749250_RS03430 or WP_001272796.1) or (EC2749250_RS07380 and EC2749250_RS18285).
- 1-isohexadecanoyl-sn-glycerol 3-phosphate (14-methyl-pentadecanoyl, iso-C16) + fa6coa,Iso-C16:0 CoA Isohexadecanoyl-CoA → CoA + H+ + 1,2-diisohexadecanoyl-sn-glycerol 3-phosphate (14-methyl-pentadecanoyl, iso-C16) in the cytosol. isohexadecanoyl-1-acylglycerol-3-phosphate O-acyltransferase (EC 2.3.1.51), encoded by WP_000965712.1 or EC2749250_RS07550.
- CTP + H+ + 1,2-diisohexadecanoyl-sn-glycerol 3-phosphate (14-methyl-pentadecanoyl, iso-C16) → CDP-1,2-diisohexadecanoylglycerol (14-methyl-pentadecanoyl, iso-C16) + Diphosphate in the cytosol. isohexadecanoyl-phosphatidate cytidylyltransferase (EC 2.7.7.41), encoded by WP_000922446.1 or EC2749250_RS16550 or EC2749250_RS22985.
- CDP-1,2-diisohexadecanoylglycerol (14-methyl-pentadecanoyl, iso-C16) + Glycerol 3-phosphate → CMP + H+ + Phosphatidylglycerophosphate (14-methylpentadecanoyl, iso-C16) in the cytosol. isohexadecanoyl-CDPdiacylglycerolsn-glycerol-3-phosphate 3-phosphatidyltransferase (EC 2.7.8.5), encoded by EC2749250_RS14030 or WP_001160187.1 or EC2749250_RS16555.
- H2O + Phosphatidylglycerophosphate (14-methylpentadecanoyl, iso-C16) → Phosphatidylglycerol (14-methylpentadecanoyl, iso-C16) + phosphate in the cytosol. isohexadecanoyl-Phosphatidylglycerophosphate phosphohydrolase (EC 3.1.3.27), encoded by (EC2749250_RS21765 or WP_001730456.1) or (EC2749250_RS17045 or WP_001256538.1).
- CDP-1,2-diisohexadecanoylglycerol (14-methyl-pentadecanoyl, iso-C16) + L-serine → CMP + H+ + Phosphatidylserine (14-methyl-pentadecanoyl, iso-C16) in the cytosol. isohexadecanoyl-CDPdiacylglycerol-serine O-phosphatidyltransferase (EC 2.7.8.8), encoded by EC2749250_RS10190.
- H+ + Phosphatidylserine (14-methyl-pentadecanoyl, iso-C16) → CO2 + Phosphatidylethanolamine (14-methyl-pentadecanoyl, iso-C16) in the cytosol. isohexadecanoyl-phosphatidylserine decarboxylase (EC 4.1.1.65), encoded by EC2749250_RS02855.
- Glycerol 3-phosphate + fa11coa, Iso-C17:0 CoA Isoheptadecanoyl-CoA → 1-isoheptadecanoyl-sn-glycerol 3-phosphate (15-methyl-hexadecanoyl, iso-C17) + CoA in the cytosol. isoheptadecanoyl-glycerol-3-phosphate O-acyltransferase (EC 2.3.1.15), encoded by (WP_001272796.1 or EC2749250_RS03430) or (EC2749250_RS18285 and EC2749250_RS07380).
- 1-isoheptadecanoyl-sn-glycerol 3-phosphate (15-methyl-hexadecanoyl, iso-C17) + fa11coa, Iso-C17:0 CoA Isoheptadecanoyl-CoA → CoA + 1,2-diisoheptadecanoyl-sn-glycerol 3-phosphate (15-methyl-hexadecanoyl, iso-C17) in the cytosol. isoheptadecanoyl-1-acylglycerol-3-phosphate O-acyltransferase (EC 2.3.1.51), encoded by EC2749250_RS07550 or WP_000965712.1.
- CTP + H+ + 1,2-diisoheptadecanoyl-sn-glycerol 3-phosphate (15-methyl-hexadecanoyl, iso-C17) → CDP-1,2-diisoheptadecanoylglycerol (15-methyl-hexadecanoyl, iso-C17) + Diphosphate in the cytosol. isoheptadecanoyl-phosphatidate cytidylyltransferase (EC 2.7.7.41), encoded by EC2749250_RS16550 or EC2749250_RS22985 or WP_000922446.1.
- CDP-1,2-diisoheptadecanoylglycerol (15-methyl-hexadecanoyl, iso-C17) + Glycerol 3-phosphate → CMP + H+ + Phosphatidylglycerophosphate (15-methyl-hexadecanoyl, iso-C17) in the cytosol. isoheptadecanoyl-CDPdiacylglycerolsn-glycerol-3-phosphate 3-phosphatidyltransferase (EC 2.7.8.5), encoded by EC2749250_RS16555 or EC2749250_RS14030 or WP_001160187.1.
- H2O + Phosphatidylglycerophosphate (15-methyl-hexadecanoyl, iso-C17) → Phosphatidylglycerol (15-methyl-hexadecanoyl, iso-C17) + phosphate in the cytosol. isoheptadecanoyl-Phosphatidylglycerophosphate phosphohydrolase (EC 3.1.3.27), encoded by (WP_001730456.1 or EC2749250_RS21765) or (WP_001256538.1 or EC2749250_RS17045).
- CDP-1,2-diisoheptadecanoylglycerol (15-methyl-hexadecanoyl, iso-C17) + L-serine → CMP + H+ + Phosphatidylserine (15-methyl-hexadecanoyl, iso-C17) in the cytosol. isoheptadecanoyl-CDPdiacylglycerol-serine O-phosphatidyltransferase (EC 2.7.8.8), encoded by EC2749250_RS10190.
- H+ + Phosphatidylserine (15-methyl-hexadecanoyl, iso-C17) → CO2 + Phosphatidylethanolamine (15-methyl-hexadecanoyl, iso-C17) in the cytosol. isoheptadecanoyl-phosphatidylserine decarboxylase (EC 4.1.1.65), encoded by EC2749250_RS02855.
- Glycerol 3-phosphate + NAD+ ⇌ Dihydroxyacetone phosphate + H+ + NADH in the cytosol. Glycerol-3-Phosphate Dehydrogenase (NAD) (EC 1.1.1.94), encoded by EC2749250_RS05070 or EC2749250_RS05070.
- Dihydroxyacetone phosphate + H2O → glycerone + phosphate in the cytosol. Alkaline Phosphatase (EC 3.1.3.1), encoded by (EC2749250_RS21925 or WP_001730452.1) or (WP_000985541.1 or WP_000114234.1).
- Acyl coenzyme A + Dihydroxyacetone phosphate ⇌ 1-acylglycerone 3-phosphate(2-) + CoA + H+ in the cytosol. Acyl-CoA:glycerone-phosphate O-acyltransferase, encoded by EC2749250_RS03590 or WP_001122789.1.
- Glycerol 3-phosphate + NADP+ → Dihydroxyacetone phosphate + H+ + NADPH in the cytosol. glycerol-3-phosphate dehydrogenase (NADP) (EC 1.1.1.94), encoded by EC2749250_RS05070 or EC2749250_RS05070.
- Glycerol 3-phosphate + Ubiquinone-8 → Dihydroxyacetone phosphate + Ubiquinol-8 in the cytosol. glycerol-3-phosphate dehydrogenase (ubiquinone-8) (EC 1.1.99.5), encoded by WP_001461658.1.
- Glycerol 3-phosphate + Menaquinone 8 → Dihydroxyacetone phosphate + Menaquinol 8 in the cytosol. glycerol-3-phosphate dehydrogenase (menaquinone-8) (EC 1.1.99.5), encoded by EC2749250_RS05885 or ((EC2749250_RS11830 or WP_000857257.1) and (EC2749250_RS11825 or WP_001209921.1)).
- 2-Demethylmenaquinone 8 + Glycerol 3-phosphate → 2-Demethylmenaquinol 8 + Dihydroxyacetone phosphate in the cytosol. glycerol-3-phosphate dehydrogenase (demethylmenaquinone-8) (EC 1.1.99.5), encoded by EC2749250_RS05885 or ((EC2749250_RS11825 or WP_001209921.1) and (EC2749250_RS11830 or WP_000857257.1)).
- FAD + Glycerol 3-phosphate → Dihydroxyacetone phosphate + FADH2 in the cytosol. glycerol 3 phosphate dehydrogenase FAD irreversible, encoded by (EC2749250_RS11825 or WP_001209921.1) or EC2749250_RS05885 or (WP_000857257.1 or EC2749250_RS11830) or WP_001461658.1.
- Glycerol + NADP+ ⇌ D-Glyceraldehyde + H+ + NADPH in the cytosol. Glycerol:NADP+ Oxidoreductase (EC 1.1.1.72), encoded by WP_001058807.1.
- CDP-1,2-ditetradecanoylglycerol + L-serine → CMP + H+ + phosphatidylserine (ditetradecanoyl, n-C14:0) in the cytosol. Phosphatidylserine syntase (n-C14:0) (EC 2.7.8.8), encoded by EC2749250_RS10190.
- H+ + phosphatidylserine (ditetradecanoyl, n-C14:0) → CO2 + phosphatidylethanolamine (ditetradecanoyl, n-C14:0) in the cytosol. Phosphatidylserine decarboxylase (n-C14:0) (EC 4.1.1.65), encoded by EC2749250_RS02855.
- N-Acyl-L-amino acid + H2O ⇌ R total + H+ + L-2-Amino acid in the cytosol. N-Acyl-L-amino-acid amidohydrolase, encoded by WP_001277801.1.
- ATP + CoA + Pimelate → AMP + Pimeloyl-CoA + Diphosphate in the cytosol. 6-carboxyhexanoate-CoA ligase (EC 6.2.1.14), no gene assigned.
- 1,2-Diacyl-sn-glycerol (didodecanoyl, n-C12:0) + ATP → ADP + H+ + 1,2-didodecanoyl-sn-glycerol 3-phosphate in the cytosol. diacylglycerol kinase (n-C12:0) (EC 2.7.1.107), encoded by EC2749250_RS03425 or WP_000002907.1.
- 1,2-Diacyl-sn-glycerol (ditetradecanoyl, n-C14:0) + ATP → ADP + H+ + 1,2-ditetradecanoyl-sn-glycerol 3-phosphate in the cytosol. diacylglycerol kinase (n-C14:0) (EC 2.7.1.107), encoded by EC2749250_RS03425 or WP_000002907.1.
- 1,2-Diacyl-sn-glycerol (ditetradec-7-enoyl, n-C14:1) + ATP → ADP + H+ + 1,2-ditetradec-7-enoyl-sn-glycerol 3-phosphate in the cytosol. diacylglycerol kinase (n-C14:1) (EC 2.7.1.107), encoded by EC2749250_RS03425 or WP_000002907.1.
- 1,2-Diacyl-sn-glycerol (dihexadecanoyl, n-C16:0) + ATP → ADP + H+ + 1,2-dihexadecanoyl-sn-glycerol 3-phosphate in the cytosol. diacylglycerol kinase (n-C16:0) (EC 2.7.1.107), encoded by WP_000002907.1 or EC2749250_RS03425.
- 1,2-Diacyl-sn-glycerol (dihexadec-9-enoyl, n-C16:1) + ATP → ADP + H+ + 1,2-dihexadec-9-enoyl-sn-glycerol 3-phosphate in the cytosol. diacylglycerol kinase (n-C16:1) (EC 2.7.1.107), encoded by WP_000002907.1 or EC2749250_RS03425.
- 1,2-Diacyl-sn-glycerol (dioctadecanoyl, n-C18:0) + ATP → ADP + H+ + 1,2-dioctadecanoyl-sn-glycerol 3-phosphate in the cytosol. diacylglycerol kinase (n-C18:0) (EC 2.7.1.107), encoded by WP_000002907.1 or EC2749250_RS03425.
- 1,2-Diacyl-sn-glycerol (dioctadec-11-enoyl, n-C18:1) + ATP → ADP + H+ + 1,2-dioctadec-11-enoyl-sn-glycerol 3-phosphate in the cytosol. diacylglycerol kinase (n-C18:1) (EC 2.7.1.107), encoded by EC2749250_RS03425 or WP_000002907.1.
- (2-Aminoethyl)phosphonate + CTP + H+ → CMP-2-aminoethylphosphonate + Diphosphate in the cytosol. Ethanolamine-Phosphate Cytidylyltransferase (EC 2.7.7.14), encoded by EC2749250_RS20750.
- sn-Glycero-3-phosphocholine + H2O → Choline + Glycerol 3-phosphate + H+ in the cytosol. Glycerophosphodiester Phosphodiesterase (Glycerophosphocholine) (EC 3.1.4.2, 3.1.4.46), encoded by (WP_000073590.1 or EC2749250_RS05775 or WP_000779084.1) or EC2749250_RS11840.
- Choline + NADP+ ⇌ betaine aldehyde + H+ + NADPH in the cytosol. Choline dehydrogenase (NADP), encoded by EC2749250_RS05180 or WP_001443420.1 or EC2749250_RS16225 or EC2749250_RS22175 or WP_000737335.1 or WP_001355796.1 or EC2749250_RS02195 or EC2749250_RS17315.
- cholesterol + Phosphatidylcholine → lysophosphatidylcholine + cholesterol ester in the cytosol. Phosphatidylcholine:Sterol O-Acyltransferase (EC 2.3.1.43), encoded by WP_000524972.1 or EC2749250_RS19840 or WP_001730639.1.
- 2-Acyl-Sn-Glycero-3-Phosphocholine ⇌ lysophosphatidylcholine in the cytosol. Lysolecithin 2,3-acylmutase, encoded by WP_001731510.1 or EC2749250_RS06780.
- 1,2-Dianteisoheptadecanoyl-sn-glycerol + ATP → ADP + H+ + 1,2-dianteisoheptadecanoyl-sn-glycerol 3-phosphate (14-methyl-hexadecanoyl, anteiso-C17) in the cytosol. anteisoheptadecanoyl-Diacylglycerol kinase (EC 2.7.1.107), encoded by WP_000002907.1 or EC2749250_RS03425.
- 1,2-Dianteisopentadecanoyl-sn-glycerol + ATP → ADP + H+ + 1,2-dianteisopentadecanoyl-sn-glycerol 3-phosphate (12-methyl-tetradecanoyl, anteiso-C15) in the cytosol. anteisopentadecanoyl-Diacylglycerol kinase (EC 2.7.1.107), encoded by WP_000002907.1 or EC2749250_RS03425.
- 1,2-Diisoheptadecanoyl-sn-glycerol + ATP → ADP + H+ + 1,2-diisoheptadecanoyl-sn-glycerol 3-phosphate (15-methyl-hexadecanoyl, iso-C17) in the cytosol. isoheptadecanoyl-Diacylglycerol kinase (EC 2.7.1.107), encoded by EC2749250_RS03425 or WP_000002907.1.
- 1,2-Diisohexadecanoyl-sn-glycerol + ATP → ADP + H+ + 1,2-diisohexadecanoyl-sn-glycerol 3-phosphate (14-methyl-pentadecanoyl, iso-C16) in the cytosol. isohexadecanoyl-Diacylglycerol kinase (EC 2.7.1.107), encoded by WP_000002907.1 or EC2749250_RS03425.
- 1,2-Diisopentadecanoyl-sn-glycerol + ATP → ADP + H+ + 1,2-diisopentadecanoyl-sn-glycerol 3-phosphate (13-methyl-tetradecanoyl, iso-C15) in the cytosol. isopentadecanoyl-Diacylglycerol kinase (EC 2.7.1.107), encoded by EC2749250_RS03425 or WP_000002907.1.
- 1,2-Diisotetradecanoyl-sn-glycerol + ATP → ADP + H+ + 1,2-diisotetradecanoyl-sn-glycerol 3-phosphate (12-methyl-tridecanoyl, iso-C14) in the cytosol. isotetradecanoyl-Diacylglycerol kinase (EC 2.7.1.107), encoded by EC2749250_RS03425 or WP_000002907.1.
- 1-Acyl-sn-glycero-3-phosphoethanolamine (n-C12:0) + H2O → laurate + sn-Glycero-3-phosphoethanolamine + H+ in the cytosol. Lysophospholipase L1 (2-acylglycerophosphoethanolamine, n-C12:0) (EC 3.1.1.5), encoded by EC2749250_RS04170.
- sn-Glycero-3-phosphoethanolamine + H2O → Ethanolamine + Glycerol 3-phosphate + H+ in the cytosol. Glycerophosphodiester phosphodiesterase (Glycerophosphoethanolamine) (EC 3.1.4.46), encoded by (WP_000779084.1 or EC2749250_RS05775 or WP_000073590.1) or EC2749250_RS11840.
- 1-Acyl-sn-glycero-3-phosphoethanolamine (n-C14:0) + H2O → sn-Glycero-3-phosphoethanolamine + H+ + tetradecanoate (n-C14:0) in the cytosol. Lysophospholipase L1 (2-acylglycerophosphoethanolamine, n-C14:0) (EC 3.1.1.5), encoded by EC2749250_RS04170.
- 1-Acyl-sn-glycero-3-phosphoethanolamine (n-C14:1) + H2O → sn-Glycero-3-phosphoethanolamine + H+ + tetradecenoate (n-C14:1) in the cytosol. Lysophospholipase L1 (2-acylglycerophosphoethanolamine, n-C14:1) (EC 3.1.1.5), encoded by EC2749250_RS04170.
- 1-Acyl-sn-glycero-3-phosphoethanolamine (n-C16:0) + H2O → sn-Glycero-3-phosphoethanolamine + H+ + Hexadecanoate (n-C16:0) in the cytosol. Lysophospholipase L1 (2-acylglycerophosphoethanolamine, n-C16:0) (EC 3.1.1.5), encoded by EC2749250_RS04170.
- 1-Acyl-sn-glycero-3-phosphoethanolamine (n-C16:1) + H2O → sn-Glycero-3-phosphoethanolamine + H+ + Hexadecenoate (n-C16:1) in the cytosol. Lysophospholipase L1 (2-acylglycerophosphoethanolamine, n-C16:1) (EC 3.1.1.5), encoded by EC2749250_RS04170.
- 1-Acyl-sn-glycero-3-phosphoethanolamine (n-C18:0) + H2O → sn-Glycero-3-phosphoethanolamine + H+ + octadecanoate (n-C18:0) in the cytosol. Lysophospholipase L1 (2-acylglycerophosphoethanolamine, n-C18:0) (EC 3.1.1.5), encoded by EC2749250_RS04170.
- 1-Acyl-sn-glycero-3-phosphoethanolamine (n-C18:1) + H2O → sn-Glycero-3-phosphoethanolamine + H+ + octadecenoate (n-C18:1) in the cytosol. Lysophospholipase L1 (2-acylglycerophosphoethanolamine, n-C18:1) (EC 3.1.1.5), encoded by EC2749250_RS04170.
- 1-Acyl-sn-glycero-3-phosphoglycerol (n-C12:0) + H2O → laurate + Glycerophosphoglycerol + H+ in the cytosol. Lysophospholipase L1 (2-acylglycerophosphoglycerol, n-C12:0) (EC 3.1.1.5), encoded by EC2749250_RS04170.
- Glycerophosphoglycerol + H2O → Glycerol 3-phosphate + Glycerol + H+ in the cytosol. Glycerophosphodiester phosphodiesterase (Glycerophosphoglycerol) (EC 3.1.4.46), encoded by (WP_000779084.1 or EC2749250_RS05775 or WP_000073590.1) or EC2749250_RS11840.
- 1-Acyl-sn-glycero-3-phosphoglycerol (n-C14:0) + H2O → Glycerophosphoglycerol + H+ + tetradecanoate (n-C14:0) in the cytosol. Lysophospholipase L1 (2-acylglycerophosphoglycerol, n-C14:0) (EC 3.1.1.5), encoded by EC2749250_RS04170.
- 1-Acyl-sn-glycero-3-phosphoglycerol (n-C14:1) + H2O → Glycerophosphoglycerol + H+ + tetradecenoate (n-C14:1) in the cytosol. Lysophospholipase L1 (2-acylglycerophosphoglycerol, n-C14:1) (EC 3.1.1.5), encoded by EC2749250_RS04170.
- 1-Acyl-sn-glycero-3-phosphoglycerol (n-C16:0) + H2O → Glycerophosphoglycerol + H+ + Hexadecanoate (n-C16:0) in the cytosol. Lysophospholipase L1 (2-acylglycerophosphoglycerol, n-C16:0) (EC 3.1.1.5), encoded by EC2749250_RS04170.
- 1-Acyl-sn-glycero-3-phosphoglycerol (n-C16:1) + H2O → Glycerophosphoglycerol + H+ + Hexadecenoate (n-C16:1) in the cytosol. Lysophospholipase L1 (2-acylglycerophosphoglycerol, n-C16:1) (EC 3.1.1.5), encoded by EC2749250_RS04170.
- 1-Acyl-sn-glycero-3-phosphoglycerol (n-C18:0) + H2O → Glycerophosphoglycerol + H+ + octadecanoate (n-C18:0) in the cytosol. Lysophospholipase L1 (2-acylglycerophosphoglycerol, n-C18:0) (EC 3.1.1.5), encoded by EC2749250_RS04170.
- 1-Acyl-sn-glycero-3-phosphoglycerol (n-C18:1) + H2O → Glycerophosphoglycerol + H+ + octadecenoate (n-C18:1) in the cytosol. Lysophospholipase L1 (2-acylglycerophosphoglycerol, n-C18:1) (EC 3.1.1.5), encoded by EC2749250_RS04170.
- 2-dodecanoyl-sn-glycerol 3-phosphate + H2O → laurate + Glycerol 3-phosphate + 2 H+ in the cytosol. Lysophospholipase L2 (2-acylglycerophosphotidate, n-C12:0) (EC 3.1.1.5), encoded by EC2749250_RS04170.
- 2-tetradecanoyl-sn-glycerol 3-phosphate + H2O → Glycerol 3-phosphate + 2 H+ + tetradecanoate (n-C14:0) in the cytosol. Lysophospholipase L2 (2-acylglycerophosphotidate, n-C14:0) (EC 3.1.1.5), encoded by EC2749250_RS04170.
- 2-tetradec-7-enoyl-sn-glycerol 3-phosphate + H2O → Glycerol 3-phosphate + 2 H+ + tetradecenoate (n-C14:1) in the cytosol. Lysophospholipase L2 (2-acylglycerophosphotidate, n-C14:1) (EC 3.1.1.5), encoded by EC2749250_RS04170.
- 2-hexadecanoyl-sn-glycerol 3-phosphate + H2O → Glycerol 3-phosphate + 2 H+ + Hexadecanoate (n-C16:0) in the cytosol. Lysophospholipase L2 (2-acylglycerophosphotidate, n-C16:0) (EC 3.1.1.5), encoded by EC2749250_RS04170.
- 2-hexadec-9-enoyl-sn-glycerol 3-phosphate + H2O → Glycerol 3-phosphate + 2 H+ + Hexadecenoate (n-C16:1) in the cytosol. Lysophospholipase L2 (2-acylglycerophosphotidate, n-C16:1) (EC 3.1.1.5), encoded by EC2749250_RS04170.
- 2-octadecanoyl-sn-glycerol 3-phosphate + H2O → Glycerol 3-phosphate + 2 H+ + octadecanoate (n-C18:0) in the cytosol. Lysophospholipase L2 (2-acylglycerophosphotidate, n-C18:0) (EC 3.1.1.5), encoded by EC2749250_RS04170.
- 2-octadec-11-enoyl-sn-glycerol 3-phosphate + H2O → Glycerol 3-phosphate + 2 H+ + octadecenoate (n-C18:1) in the cytosol. Lysophospholipase L2 (2-acylglycerophosphotidate, n-C18:1) (EC 3.1.1.5), encoded by EC2749250_RS04170.
- 2-Acyl-sn-glycero-3-phosphoethanolamine (n-C12:0) + H2O → laurate + sn-Glycero-3-phosphoethanolamine + H+ in the cytosol. Lysophospholipase L2 (2-acylglycerophosphoethanolamine, n-C12:0) (EC 3.1.1.5), encoded by EC2749250_RS04170.
- 2-Acyl-sn-glycero-3-phosphoethanolamine (n-C14:0) + H2O → sn-Glycero-3-phosphoethanolamine + H+ + tetradecanoate (n-C14:0) in the cytosol. Lysophospholipase L2 (2-acylglycerophosphoethanolamine, n-C14:0) (EC 3.1.1.5), encoded by EC2749250_RS04170.
- 2-Acyl-sn-glycero-3-phosphoethanolamine (n-C14:1) + H2O → sn-Glycero-3-phosphoethanolamine + H+ + tetradecenoate (n-C14:1) in the cytosol. Lysophospholipase L2 (2-acylglycerophosphoethanolamine, n-C14:1) (EC 3.1.1.5), encoded by EC2749250_RS04170.
- 2-Acyl-sn-glycero-3-phosphoethanolamine (n-C16:0) + H2O → sn-Glycero-3-phosphoethanolamine + H+ + Hexadecanoate (n-C16:0) in the cytosol. Lysophospholipase L2 (2-acylglycerophosphoethanolamine, n-C16:0) (EC 3.1.1.5), encoded by EC2749250_RS04170.
- 2-Acyl-sn-glycero-3-phosphoethanolamine (n-C16:1) + H2O → sn-Glycero-3-phosphoethanolamine + H+ + Hexadecenoate (n-C16:1) in the cytosol. Lysophospholipase L2 (2-acylglycerophosphoethanolamine, n-C16:1) (EC 3.1.1.5), encoded by EC2749250_RS04170.
- 2-Acyl-sn-glycero-3-phosphoethanolamine (n-C18:0) + H2O → sn-Glycero-3-phosphoethanolamine + H+ + octadecanoate (n-C18:0) in the cytosol. Lysophospholipase L2 (2-acylglycerophosphoethanolamine, n-C18:0) (EC 3.1.1.5), encoded by EC2749250_RS04170.
- 2-Acyl-sn-glycero-3-phosphoethanolamine (n-C18:1) + H2O → sn-Glycero-3-phosphoethanolamine + H+ + octadecenoate (n-C18:1) in the cytosol. Lysophospholipase L2 (2-acylglycerophosphoethanolamine, n-C18:1) (EC 3.1.1.5), encoded by EC2749250_RS04170.
- 2-Acyl-sn-glycero-3-phosphoglycerol (n-C12:0) + H2O → laurate + Glycerophosphoglycerol + H+ in the cytosol. Lysophospholipase L2 (2-acylglycerophosphoglycerol, n-C12:0) (EC 3.1.1.5), encoded by EC2749250_RS04170.
- 2-Acyl-sn-glycero-3-phosphoglycerol (n-C14:0) + H2O → Glycerophosphoglycerol + H+ + tetradecanoate (n-C14:0) in the cytosol. Lysophospholipase L2 (2-acylglycerophosphoglycerol, n-C14:0) (EC 3.1.1.5), encoded by EC2749250_RS04170.
- 2-Acyl-sn-glycero-3-phosphoglycerol (n-C14:1) + H2O → Glycerophosphoglycerol + H+ + tetradecenoate (n-C14:1) in the cytosol. Lysophospholipase L2 (2-acylglycerophosphoglycerol, n-C14:1) (EC 3.1.1.5), encoded by EC2749250_RS04170.
- 2-Acyl-sn-glycero-3-phosphoglycerol (n-C16:0) + H2O → Glycerophosphoglycerol + H+ + Hexadecanoate (n-C16:0) in the cytosol. Lysophospholipase L2 (2-acylglycerophosphoglycerol, n-C16:0) (EC 3.1.1.5), encoded by EC2749250_RS04170.
- 2-Acyl-sn-glycero-3-phosphoglycerol (n-C16:1) + H2O → Glycerophosphoglycerol + H+ + Hexadecenoate (n-C16:1) in the cytosol. Lysophospholipase L2 (2-acylglycerophosphoglycerol, n-C16:1) (EC 3.1.1.5), encoded by EC2749250_RS04170.
- 2-Acyl-sn-glycero-3-phosphoglycerol (n-C18:0) + H2O → Glycerophosphoglycerol + H+ + octadecanoate (n-C18:0) in the cytosol. Lysophospholipase L2 (2-acylglycerophosphoglycerol, n-C18:0) (EC 3.1.1.5), encoded by EC2749250_RS04170.
- 2-Acyl-sn-glycero-3-phosphoglycerol (n-C18:1) + H2O → Glycerophosphoglycerol + H+ + octadecenoate (n-C18:1) in the cytosol. Lysophospholipase L2 (2-acylglycerophosphoglycerol, n-C18:1) (EC 3.1.1.5), encoded by EC2749250_RS04170.
- H2O + Serine phosphoethanolamine ⇌ O-phosphonatoethanaminium(1-) + H+ + L-serine in the cytosol. Serine-phosphoethanolamine ethanolaminephosphohydrolase, encoded by EC2749250_RS07500 or EC2749250_RS0125475.
- CTP + O-phosphonatoethanaminium(1-) + H+ → CDP-ethanolamine(1-) + Diphosphate in the cytosol. Phosphoethanolamine Cytidyltransferase (EC 2.7.7.14), encoded by EC2749250_RS20750.
- 1-alkyl 2-acylglycerol + CDP-ethanolamine(1-) + H+ → 1-alkyl 2-acylglycerol 3-phosphoethanolamine + CMP + H2O in the cytosol. Alkyl Acylglycerol Phosphoethanolamine Transferase, encoded by WP_001591191.1 or EC2749250_RS23400.
- S-Adenosyl-L-methionine + O-phosphonatoethanaminium(1-) ⇌ N-methylethanolaminium phosphate(1-) + S-Adenosyl-L-homocysteine + H+ in the cytosol. S-Adenosyl-L-Methionine:Ethanolamine-Phosphate N-Methyltransferase (EC 2.1.1.103), encoded by WP_001404152.1.
- N-methylethanolaminium phosphate(1-) + CTP + H+ ⇌ CDP-N-methylethanolamine + Diphosphate in the cytosol. CTP:N-methylethanolamine-phosphate cytidylyltransferase, encoded by WP_000246138.1 or EC2749250_RS09260.